One subsystem of iJO1366b (sDiegoMart/coralme), a genome-scale metabolic model of Escherichia coli str. K-12 substr. MG1655: 58 reactions and 44 genes.

1. D-alanine-D-alanine ligase (reversible), EC 6.3.2.4
   ATP + 2 D-Alanine ⇌ H+ + ADP + Phosphate + D-Alanyl-D-alanine  (cytosol)
   Genes: ddlA [b0381] or ddlB [b0092]

2. UDP-N-acetylmuramoyl-L-alanyl-D-glutamyl-meso-2,6-diaminopimeloyl-D-alanyl-D-alanine synthetase, EC 6.3.2.10
   ATP + D-Alanyl-D-alanine + UDP-N-acetylmuramoyl-L-alanyl-D-gamma-glutamyl-meso-2,6-diaminopimelate → H+ + ADP + UDP-N-acetylmuramoyl-L-alanyl-D-glutamyl-meso-2,6-diaminopimeloyl-D-alanyl-D-alanine + Phosphate  (cytosol)
   Genes: murF [b0086]

3. phospho-N-acetylmuramoyl-pentapeptide-transferase (meso-2,6-diaminopimelate), EC 2.7.8.13
   UDP-N-acetylmuramoyl-L-alanyl-D-glutamyl-meso-2,6-diaminopimeloyl-D-alanyl-D-alanine + Undecaprenyl phosphate → Undecaprenyl-diphospho-N-acetylmuramoyl-L-alanyl-D-glutamyl-meso-2,6-diaminopimeloyl-D-alanyl-D-alanine + UMP  (cytosol)
   Genes: mraY [b0087]

4. UDP-N-acetylglucosamine-N-acetylmuramyl-(pentapeptide)pyrophosphoryl-undecaprenol N-acetylglucosamine transferase, EC 2.4.1.227
   UDP-N-acetyl-D-glucosamine + Undecaprenyl-diphospho-N-acetylmuramoyl-L-alanyl-D-glutamyl-meso-2,6-diaminopimeloyl-D-alanyl-D-alanine → Undecaprenyl-diphospho-N-acetylmuramoyl-(N-acetylglucosamine)-L-ala-D-glu-meso-2,6-diaminopimeloyl-D-ala-D-ala + UDP + H+  (cytosol)
   Genes: murG [b0090]

5. Ethanolamine ammonia-lyase, EC 4.3.1.7
   Ethanolamine → Acetaldehyde + Ammonium  (cytosol)
   Genes: eutB [b2441] and eutC [b2440]

6. fatty-acid-CoA ligase (decanoate transport via vectoral Co-A coupling)
   Decanoate (n-C10:0) [periplasm] + H+ [periplasm] + ATP [cytosol] + CoA [cytosol] → Diphosphate [cytosol] + H+ [cytosol] + Decanoyl-CoA (n-C10:0CoA) [cytosol] + AMP [cytosol]
   Genes: fadD [b1805] or fadK [b1701]

7. fatty-acid-CoA thioesterase (decanoate), EC 3.1.2.2
   Decanoyl-CoA (n-C10:0CoA) + H2O → CoA + H+ + Decanoate (n-C10:0)  (cytosol)
   Genes: tesB [b0452]

8. fatty-acid-CoA ligase (dodecanoate transport via vectoral Co-A coupling)
   H+ [periplasm] + ATP [cytosol] + CoA [cytosol] + Dodecanoate (n-C12:0) [periplasm] → Dodecanoyl-CoA (n-C12:0CoA) [cytosol] + Diphosphate [cytosol] + H+ [cytosol] + AMP [cytosol]
   Genes: fadK [b1701] or fadD [b1805]

9. fatty-acid-CoA thioesterase (dodecanoate), EC 3.1.2.2
   Dodecanoyl-CoA (n-C12:0CoA) + H2O → Dodecanoate (n-C12:0) + CoA + H+  (cytosol)
   Genes: tesB [b0452]

10. fatty-acid-CoA ligase (tetradecanoate transport via vectoral Co-A coupling)
   ATP [cytosol] + H+ [periplasm] + tetradecanoate (n-C14:0) [periplasm] + CoA [cytosol] → Diphosphate [cytosol] + AMP [cytosol] + Tetradecanoyl-CoA (n-C14:0CoA) [cytosol] + H+ [cytosol]
   Genes: fadK [b1701] or fadD [b1805]

11. fatty-acid-CoA thioesterase (tetradecanoate), EC 3.1.2.2
   H2O + Tetradecanoyl-CoA (n-C14:0CoA) → CoA + H+ + tetradecanoate (n-C14:0)  (cytosol)
   Genes: tesB [b0452]

12. fatty-acid-CoA ligase (tetradecenoate transport via vectoral Co-A coupling)
   H+ [periplasm] + ATP [cytosol] + tetradecenoate (n-C14:1) [periplasm] + CoA [cytosol] → Diphosphate [cytosol] + AMP [cytosol] + Tetradecenoyl-CoA (n-C14:1CoA) [cytosol] + H+ [cytosol]
   Genes: fadK [b1701] or fadD [b1805]

13. fatty-acid-CoA thioesterase (tetradecenoate)
   H2O + Tetradecenoyl-CoA (n-C14:1CoA) → CoA + H+ + tetradecenoate (n-C14:1)  (cytosol)
   Genes: tesB [b0452]

14. fatty-acid-CoA ligase (hexadecanoate transport via vectoral Co-A coupling)
   ATP [cytosol] + H+ [periplasm] + Hexadecanoate (n-C16:0) [periplasm] + CoA [cytosol] → Diphosphate [cytosol] + Palmitoyl-CoA (n-C16:0CoA) [cytosol] + AMP [cytosol] + H+ [cytosol]
   Genes: fadK [b1701] or fadD [b1805]

15. fatty-acid-CoA thioesterase (hexadecanoate), EC 3.1.2.2, 3.1.2.22
   Palmitoyl-CoA (n-C16:0CoA) + H2O → CoA + Hexadecanoate (n-C16:0) + H+  (cytosol)
   Genes: tesB [b0452]

16. fatty-acid-CoA ligase (hexadecenoate transport via vectoral Co-A coupling)
   Hexadecenoate (n-C16:1) [periplasm] + H+ [periplasm] + ATP [cytosol] + CoA [cytosol] → Hexadecenoyl-CoA (n-C16:1CoA) [cytosol] + Diphosphate [cytosol] + AMP [cytosol] + H+ [cytosol]
   Genes: fadD [b1805] or fadK [b1701]

17. fatty-acid-CoA thioesterase (hexadecenoate)
   H2O + Hexadecenoyl-CoA (n-C16:1CoA) → Hexadecenoate (n-C16:1) + CoA + H+  (cytosol)
   Genes: tesB [b0452]

18. fatty-acid-CoA ligase (octadecanoate transport via vectoral Co-A coupling)
   octadecanoate (n-C18:0) [periplasm] + H+ [periplasm] + ATP [cytosol] + CoA [cytosol] → Diphosphate [cytosol] + Stearoyl-CoA (n-C18:0CoA) [cytosol] + AMP [cytosol] + H+ [cytosol]
   Genes: fadK [b1701] or fadD [b1805]

19. fatty-acid-CoA thioesterase (octadecanoate), EC 3.1.2.2
   Stearoyl-CoA (n-C18:0CoA) + H2O → CoA + H+ + octadecanoate (n-C18:0)  (cytosol)
   Genes: tesB [b0452]

20. fatty-acid-CoA ligase (octadecenoate transport via vectoral Co-A coupling)
   H+ [periplasm] + ATP [cytosol] + octadecenoate (n-C18:1) [periplasm] + CoA [cytosol] → Octadecenoyl-CoA (n-C18:1CoA) [cytosol] + Diphosphate [cytosol] + AMP [cytosol] + H+ [cytosol]
   Genes: fadD [b1805] or fadK [b1701]

21. fatty-acid-CoA thioesterase (octadecenoate)
   H2O + Octadecenoyl-CoA (n-C18:1CoA) → octadecenoate (n-C18:1) + CoA + H+  (cytosol)
   Genes: tesB [b0452]

22. fatty-acid-CoA ligase (hexanoate transport via vectoral Co-A coupling)
   Hexanoate (n-C6:0) [periplasm] + H+ [periplasm] + ATP [cytosol] + CoA [cytosol] → Diphosphate [cytosol] + AMP [cytosol] + Hexanoyl-CoA (n-C6:0CoA) [cytosol] + H+ [cytosol]
   Genes: fadD [b1805] or fadK [b1701]

23. fatty-acid-CoA thioesterase (hexanoate)
   H2O + Hexanoyl-CoA (n-C6:0CoA) → Hexanoate (n-C6:0) + CoA + H+  (cytosol)
   Genes: tesB [b0452]

24. fatty-acid-CoA ligase (octanoate transport via vectoral Co-A coupling)
   H+ [periplasm] + ATP [cytosol] + octanoate (n-C8:0) [periplasm] + CoA [cytosol] → Diphosphate [cytosol] + AMP [cytosol] + Octanoyl-CoA (n-C8:0CoA) [cytosol] + H+ [cytosol]
   Genes: fadD [b1805] or fadK [b1701]

25. fatty-acid-CoA thioesterase (octanoate)
   H2O + Octanoyl-CoA (n-C8:0CoA) → CoA + H+ + octanoate (n-C8:0)  (cytosol)
   Genes: tesB [b0452]

26. glucosamine-1-phosphate N-acetyltransferase, EC 2.3.1.157, 2.3.1.4
   D-Glucosamine 1-phosphate + Acetyl-CoA → CoA + H+ + N-Acetyl-D-glucosamine 1-phosphate  (cytosol)
   Genes: glmU [b3730]

27. UDP-N-acetylglucosamine diphosphorylase, EC 2.7.7.23
   UTP + H+ + N-Acetyl-D-glucosamine 1-phosphate → UDP-N-acetyl-D-glucosamine + Diphosphate  (cytosol)
   Genes: glmU [b3730]

28. UDP-N-acetylglucosamine:undecaprenylphosphate N-acetylglucosamine -1-phosphate transferase
   UDP-N-acetyl-D-glucosamine + Undecaprenyl phosphate → UMP + Undecaprenyl diphospho N-acetyl-glucosamine  (cytosol)
   Genes: wecA [b3784]

29. UDP-N-acetyl-D-mannosaminuronic acid transferase, EC 2.4.1.180
   UDP-N-acetyl-D-mannosaminouronate + Undecaprenyl diphospho N-acetyl-glucosamine → UDP + Undecaprenyl-diphospho-N-acetylglucosamine-N-acetylmannosaminuronate + H+  (cytosol)
   Genes: rffM [b3794]

30. dTDP-N-4-acetamido-4,6-dideoxy-D-galactose transferase, EC 2.4.1.325
   Undecaprenyl-diphospho-N-acetylglucosamine-N-acetylmannosaminuronate + dTDP-4-acetamido-4,6-dideoxy-D-galactose → Undecaprenyl-diphospho N-acetylglucosamine-N-acetylmannosaminuronate-N-acetamido-4,6-dideoxy-D-galactose + dTDP + H+  (cytosol)
   Genes: wecF [b4481]

31. UDP-N-acetylglucosamine 2-epimerase, EC 5.1.3.14
   UDP-N-acetyl-D-glucosamine ⇌ UDP-N-acetyl-D-mannosamine  (cytosol)
   Genes: wecB [b3786]

32. UDP-N-acetyl-D-mannosamine oxidoreductase, EC 1.1.1.336
   UDP-N-acetyl-D-mannosamine + H2O + 2 NAD+ → UDP-N-acetyl-D-mannosaminouronate + 3 H+ + 2 NADH  (cytosol)
   Genes: wecC [b3787]

33. UDP-N-acetylglucosamine 1-carboxyvinyltransferase, EC 2.5.1.7
   UDP-N-acetyl-D-glucosamine + Phosphoenolpyruvate → UDP-N-acetyl-3-O-(1-carboxyvinyl)-D-glucosamine + Phosphate  (cytosol)
   Genes: murA [b3189]

34. UDP-N-acetylenolpyruvoylglucosamine reductase, EC 1.3.1.98
   UDP-N-acetyl-3-O-(1-carboxyvinyl)-D-glucosamine + NADPH + H+ → UDP-N-acetylmuramate + NADP+  (cytosol)
   Genes: murB [b3972]

35. UDP-N-acetylmuramoyl-L-alanine synthetase, EC 6.3.2.8
   ATP + UDP-N-acetylmuramate + L-Alanine → H+ + ADP + Phosphate + UDP-N-acetylmuramoyl-L-alanine  (cytosol)
   Genes: murC [b0091]

36. UDP-N-acetylmuramoyl-L-alanyl-D-glutamate synthetase, EC 6.3.2.9
   D-Glutamate + ATP + UDP-N-acetylmuramoyl-L-alanine → H+ + ADP + Phosphate + UDP-N-acetylmuramoyl-L-alanyl-D-glutamate  (cytosol)
   Genes: murD [b0088]

37. UDP-N-acetylmuramoyl-L-alanyl-D-glutamyl-meso-2,6-diaminopimelate synthetase, EC 6.3.2.13
   ATP + meso-2,6-Diaminoheptanedioate + UDP-N-acetylmuramoyl-L-alanyl-D-glutamate → H+ + ADP + Phosphate + UDP-N-acetylmuramoyl-L-alanyl-D-gamma-glutamyl-meso-2,6-diaminopimelate  (cytosol)
   Genes: murE [b0085]

38. glucose-1-phosphate thymidylyltransferase, EC 2.7.7.24
   dTTP + H+ + D-Glucose 1-phosphate → dTDPglucose + Diphosphate  (cytosol)
   Genes: rfbA [b2039] or rffH [b3789]

39. dTDPglucose 4,6-dehydratase, EC 4.2.1.46
   dTDPglucose → H2O + dTDP-4-dehydro-6-deoxy-D-glucose  (cytosol)
   Genes: rffG [b3788] or rfbB [b2041]

40. dTDP-4-amino-4,6-dideoxy-D-glucose transaminase, EC 2.6.1.59
   L-Glutamate + dTDP-4-dehydro-6-deoxy-D-glucose → 2-Oxoglutarate + dTDP-4-amino-4,6-dideoxy-D-galactose  (cytosol)
   Genes: wecE [b3791]

41. dTDP-4-amino-4,6-dideoxy-D-glucose acetyltransferase, EC 2.3.1.210
   dTDP-4-amino-4,6-dideoxy-D-galactose + Acetyl-CoA → dTDP-4-acetamido-4,6-dideoxy-D-galactose + CoA + H+  (cytosol)
   Genes: rffC [b3790]

42. dTDP-4-dehydrorhamnose 3,5-epimerase, EC 5.1.3.13
   dTDP-4-dehydro-6-deoxy-D-glucose → dTDP-4-dehydro-6-deoxy-L-mannose  (cytosol)
   Genes: rfbC [b2038]

43. dTDP-4-dehydrorhamnose reductase, EC 1.1.1.133
   dTDP-4-dehydro-6-deoxy-L-mannose + NADPH + H+ → dTDP-L-rhamnose + NADP+  (cytosol)
   Genes: rfbD [b2040]

44. UTP-glucose-1-phosphate uridylyltransferase (irreversible), EC 2.7.7.64, 2.7.7.9
   UTP + H+ + D-Glucose 1-phosphate → Diphosphate + UDPglucose  (cytosol)
   Genes: galU [b1236]

45. UDPglucose 6-dehydrogenase, EC 1.1.1.22
   H2O + 2 NAD+ + UDPglucose → UDP-D-glucuronate + 3 H+ + 2 NADH  (cytosol)
   Genes: ugd [b2028]

46. glutamine-fructose-6-phosphate transaminase, EC 2.6.1.16
   L-Glutamine + D-Fructose 6-phosphate → D-Glucosamine 6-phosphate + L-Glutamate  (cytosol)
   Genes: glmS [b3729]

47. phosphoglucosamine mutase, EC 5.4.2.10
   D-Glucosamine 1-phosphate ⇌ D-Glucosamine 6-phosphate  (cytosol)
   Genes: glmM [b3176]

48. glutamate racemase, EC 5.1.1.3
   D-Glutamate ⇌ L-Glutamate  (cytosol)
   Genes: murI [b3967]

49. myo-inositol 1-phosphatase, EC 3.1.3.25
   H2O + 1D-myo-Inositol 1-phosphate → Phosphate + myo-Inositol  (cytosol)
   Genes: suhB [b2533]

50. undecaprenyl-diphosphatase
   Undecaprenyl diphosphate + H2O → Phosphate + H+ + Undecaprenyl phosphate  (cytosol)
   Genes: ybjG [b0841] or pgpB [b1278] or bacA [b3057]

51. undecaprenyl-diphosphatase (periplasm)
   H2O + Undecaprenyl diphosphate → Phosphate + Undecaprenyl phosphate + H+  (periplasm)
   Genes: pgpB [b1278] or bacA [b3057] or ybjG [b0841]

52. UDPgalactopyranose mutase, EC 5.4.99.9
   UDPgalactose → UDP-D-galacto-1,4-furanose  (cytosol)
   Genes: glf [b2036]

53. GDP-4-dehydro-6-deoxy-D-mannose epimerase, EC 5
   GDP-4-dehydro-6-deoxy-D-mannose → GDP-4-oxo-L-fucose  (cytosol)
   Genes: fcl [b2052]

54. GDP-4-oxo-L-fucose reductase, EC 1.1.1.271
   NADPH + H+ + GDP-4-oxo-L-fucose → GDP-L-fucose + NADP+  (cytosol)
   Genes: fcl [b2052]

55. GDP-mannose mannosyl hydrolase
   GDP-D-mannose + H2O → GDP + H+ + D-Mannose  (cytosol)
   Genes: gmm [b2051] or gmm [b2051]

56. GDP-mannose phyrophosphatase, EC 3.6.1.-, 3.6.1.21
   GDP-D-mannose + H2O → GMP + D-Mannose 1-phosphate + 2 H+  (cytosol)
   Genes: nudK [b2467]

57. mannose-1-phosphate guanylyltransferase (GDP), EC 2.7.7.22
   GDP + D-Mannose 1-phosphate + H+ → GDP-D-mannose + Phosphate  (cytosol)
   Genes: cpsB [b2049]

58. GDP-D-mannose dehydratase, EC 4.2.1.47
   GDP-D-mannose → GDP-4-dehydro-6-deoxy-D-mannose + H2O  (cytosol)
   Genes: gmd [b2053]

Subsystem: Cell Envelope Biosynthesis